SRR9206082.asm1 (Gibbons-Lab/2021_microbiome_course_data): Purine metabolism
Organism: an organism or community that the file does not name
10 reactions and 7 genes.
The model file names no subsystems; reactions are grouped by the subsystem or pathway that their identifiers have in BiGG, VMH, KEGG or MetaCyc, so a group may be only a fragment of its pathway.

1. DGTP:pyruvate 2-O-phosphotransferase, cytosol, EC 2.7.1.40
   DGDP + H+ + Phosphoenolpyruvate → DGTP + Pyruvate  (cytosol)
   Genes: k141_910_83

2. ANTDR
   ATP + Reduced FMN → DATP + FMN C17H19N4O9P + H2O  (cytosol)
   Genes: k141_840_39

3. AP3S
   ADP + ATP + 4 H+ → P1,P3-Bis(5-adenosyl) triphosphate + Diphosphate  (cytosol)
   Genes: k141_203_99

4. TPHAP
   H2O + P1,P3-Bis(5-adenosyl) triphosphate → ADP + AMP + 5 H+  (cytosol)

5. Deoxyguanosine kinase, EC 2.7.1.113, 2.7.1.145, 2.7.1.74
   ATP + Deoxyguanosine → ADP + DGMP + H+  (cytosol)
   Genes: k141_840_126

6. GDPDPKE
   ATP + GTP + 6 H+ → AMP + PppGpp  (cytosol)
   Genes: k141_838_30

7. PPGPPDPE
   H2O + PppGpp → GTP + 7 H+ + Diphosphate  (cytosol)
   Genes: k141_838_30

8. Nucleoside diphosphate kinase  ATPIDP, EC 2.7.4.6
   ATP + IDP ⇌ ADP + ITP  (cytosol)
   Genes: k141_1295_74 or k141_456_91

9. RNTR2_2
   Reduced FMN + GTP → DGTP + FMN C17H19N4O9P + H2O  (cytosol)
   Genes: k141_840_39

10. DATP:pyruvate O2-phosphotransferase Purine metabolism EC:2.7.1.40
   DADP + H+ + Phosphoenolpyruvate → DATP + Pyruvate  (cytosol)
   Genes: k141_910_83